Cofactor and Prosthetic Group Metabolism in Escherichia coli BL21(DE3) (genome 469008.91)
Subsystem of BiGGr 469008_91, a genome-scale metabolic model of Escherichia coli BL21(DE3) (genome 469008.91). It holds 5 reactions and 7 genes.
The model file names no subsystems; reactions are grouped by the subsystem or pathway that their identifiers have in BiGG, VMH, KEGG or MetaCyc, so a group may be only a fragment of its pathway.

1. riboflavin synthase
   5-amino-6-(D-ribitylamino)uracil + (2S)-2-hydroxy-3-oxobutyl phosphate(2-) -> 6,7-dimethyl-8-(1-D-ribityl)lumazine + 2 H2O + phosphate  (cytosol)
   Genes: EBJEKACP_00373

2. pyridoxal kinase
   ATP(4-) + pyridoxal -> ADP(3-) + hydron + pyridoxal 5'-phosphate(2-)  (cytosol)
   Genes: EBJEKACP_02331 or EBJEKACP_01624

3. superoxide dismutase
   2 hydron + 2 superoxide -> hydrogen peroxide + dioxygen  (cytosol)
   Genes: EBJEKACP_03847 or EBJEKACP_01644

4. hydroxyethylthiazole kinase
   5-(2-hydroxyethyl)-4-methylthiazole + ATP(4-) -> 4-methyl-5-(2-phosphonatooxyethyl)thiazole(2-) + ADP(3-) + hydron  (cytosol)
   Genes: EBJEKACP_02037

5. phosphopantothenate-cysteine ligase
   (R)-4'-phosphonatopantothenate(3-) + CTP(4-) + L-cysteine zwitterion -> N-[(R)-4-phosphonatopantothenoyl]-L-cysteinate(3-) + cytidine 5'-monophosphate(2-) + hydron + diphosphate(3-)  (cytosol)
   Genes: EBJEKACP_03541

Genes: EBJEKACP_00373, EBJEKACP_02331, EBJEKACP_01624, EBJEKACP_02037, EBJEKACP_03541, EBJEKACP_03847, EBJEKACP_01644